One subsystem of AGORA 1.03 Lachnospiraceae bacterium sp. 8_1_57FAA, a genome-scale metabolic model of Lachnospiraceae bacterium sp. 8_1_57FAA: 5 reactions and 9 genes.

1. b-galactosidase, EC 3.2.1.108, 3.2.1.23
   H2O + Lactose => D-Galactose + D-glucose  (cytosol)
   Genes: 665951.3.peg.1000 or 665951.3.peg.1782 or 665951.3.peg.2033 or 665951.3.peg.2765 or 665951.3.peg.914

2. Galactokinase
   ATP + D-Galactose => ADP + (2R,3R,4S,5R,6R)-3,4,5-trihydroxy-6-(hydroxymethyl)oxan-2-yl phosphate + H+  (cytosol)
   Genes: 665951.3.peg.666

3. Galactose-1-Phosphate Uridylyltransferase, EC 2.7.7.10, 2.7.7.64
   (2R,3R,4S,5R,6R)-3,4,5-trihydroxy-6-(hydroxymethyl)oxan-2-yl phosphate + H+ + UTP <=> Diphosphate + UDP-D-galactose(2-)  (cytosol)
   Genes: 665951.3.peg.629

4. UDPglucose 4-Epimerase, EC 5.1.3.2
   UDPglucose <=> UDP-D-galactose(2-)  (cytosol)
   Genes: 665951.3.peg.607

5. Tagatose-bisphosphate aldolase, EC 4.1.2.40
   D-Tagatose 1,6-biphosphate <=> Dihydroxyacetone phosphate + Glyceraldehyde 3-phosphate  (cytosol)
   Genes: 665951.3.peg.529

Genes: 665951.3.peg.666, 665951.3.peg.629, 665951.3.peg.1000, 665951.3.peg.1782, 665951.3.peg.2033, 665951.3.peg.2765, 665951.3.peg.914, 665951.3.peg.529, 665951.3.peg.607

Subsystem: Galactose metabolism